bin18_SPAdes_re-assembly_contigs.fa_assembly.RAST.mdl (vicru93/Community-scale-metabolic-modelling-in-AD): Pyruvate metabolism
Organism: an organism or community that the file does not name
6 reactions and 9 genes.
The model file names no subsystems; reactions are grouped by the subsystem or pathway that their identifiers have in BiGG, VMH, KEGG or MetaCyc, so a group may be only a fragment of its pathway.

1. (R)-Lactate:NAD+ oxidoreductase, EC 1.1.1.28
   NAD + D-Lactate <=> NADH + Pyruvate + H+  (cytosol)
   Genes: bin18_SPAdes_re-assembly_contigs.fa_assembly.RAST.CDS.753 and bin18_SPAdes_re-assembly_contigs.fa_assembly.RAST.CDS.753_mRNA
   Rhea 16372, 16371; KEGG R00704; MetaNetX MNXR101037

2. ATP:pyruvate,phosphate phosphotransferase, EC 2.7.9.1
   ATP + Phosphate + Pyruvate => PPi + AMP + Phosphoenolpyruvate + 2 H+  (cytosol)
   Genes: bin18_SPAdes_re-assembly_contigs.fa_assembly.RAST.CDS.923_mRNA and bin18_SPAdes_re-assembly_contigs.fa_assembly.RAST.CDS.923
   Rhea 10759; KEGG R00206; MetaNetX MNXR103107

3. phosphate:oxaloacetate carboxy-lyase (adding phosphate;phosphoenolpyruvate-forming), EC 4.1.1.31
   H2O + CO2 + Phosphoenolpyruvate => Phosphate + Oxaloacetate + H+  (cytosol)
   Rhea 23075; KEGG R00345; MetaNetX MNXR103096

4. Acetyl phosphate phosphohydrolase, EC 3.6.1.7
   H2O + Acetylphosphate => Phosphate + Acetate + H+  (cytosol)
   Genes: bin18_SPAdes_re-assembly_contigs.fa_assembly.RAST.CDS.212
   KEGG R00317; MetaNetX MNXR95427

5. (S)-Malate:NADP+ oxidoreductase(oxaloacetate-decarboxylating), EC 1.1.1.40
   NADP + L-Malate => NADPH + CO2 + Pyruvate  (cytosol)
   Genes: bin18_SPAdes_re-assembly_contigs.fa_assembly.RAST.CDS.1853 and bin18_SPAdes_re-assembly_contigs.fa_assembly.RAST.CDS.1853_mRNA
   Rhea 18256, 18254; KEGG R00216; MetaNetX MNXR101443

6. Dihydrolipoamide:NAD+ oxidoreductase, EC 1.8.1.4
   NAD + Dihydrolipoamide <=> NADH + H+ + Lipoamide  (cytosol)
   Genes: bin18_SPAdes_re-assembly_contigs.fa_assembly.RAST.CDS.384 and bin18_SPAdes_re-assembly_contigs.fa_assembly.RAST.CDS.384_mRNA
   Rhea 33062; KEGG R01698; MetaNetX MNXR100066

Genes: bin18_SPAdes_re-assembly_contigs.fa_assembly.RAST.CDS.753, bin18_SPAdes_re-assembly_contigs.fa_assembly.RAST.CDS.753_mRNA, bin18_SPAdes_re-assembly_contigs.fa_assembly.RAST.CDS.923_mRNA, bin18_SPAdes_re-assembly_contigs.fa_assembly.RAST.CDS.923, bin18_SPAdes_re-assembly_contigs.fa_assembly.RAST.CDS.212, bin18_SPAdes_re-assembly_contigs.fa_assembly.RAST.CDS.1853, bin18_SPAdes_re-assembly_contigs.fa_assembly.RAST.CDS.1853_mRNA, bin18_SPAdes_re-assembly_contigs.fa_assembly.RAST.CDS.384, bin18_SPAdes_re-assembly_contigs.fa_assembly.RAST.CDS.384_mRNA